Pathway: Arginine biosynthesis - Mycoplasma capricolum subsp. capripneumoniae ILRI181
KEGG pathway mcar00220
Organism: Mycoplasma capricolum subsp. capripneumoniae ILRI181 (Prokaryotes > Bacteria > Mycoplasmatota > Mycoplasma)
Derived from the reference map by orthology, which does not show that the pathway is active here.
Class: Metabolism > Amino acid metabolism

Reactions
- Carbamoyl phosphate => L-Citrulline. Carbamoyl phosphate + L-Ornithine <=> Orthophosphate + L-Citrulline (R01398, EC 2.1.3.3). Catalysed by ornithine carbamoyltransferase: argF (MCCPILRI181_00108).
- Ammonia <=> Carbamoyl phosphate. ATP + Ammonia + HCO3- <=> ADP + Carbamoyl phosphate + H2O (R00150, EC 2.7.2.2). Catalysed by carbamate kinase: arcC1 (MCCPILRI181_00764).
- L-Arginine <=> L-Citrulline. L-Arginine + H2O <=> L-Citrulline + Ammonia (R00552, EC 3.5.3.6). Catalysed by arginine deiminase: arcA_2 (MCCPILRI181_00107).
